blankName (saracardoso/Metabolic_Models): N-glycan metabolism
Organism: Homo sapiens
84 reactions and 69 genes.

reaction | equation | compartment | EC | gene rule | PMID
MAR07274 | dolichyl-phosphate-D-mannose + G00006 → dolichyl-phosphate + G10595 + H+ | endoplasmic reticulum | 2.4.1.258 | ALG3 | -
MAR07261 | dolichyl-phosphate + H2O → dolichol + Pi | endoplasmic reticulum | 2.4.1.256 | ALG10 | - Closed in the default model.
MAR00333: Dolichol Diffusion, Human (Uterus) | dolichol [endoplasmic reticulum] → dolichol [cytosol] | several | 3.6.1.43 | - | - Closed in the default model.
MAR07263 | CTP + dolichol → CDP + dolichyl-phosphate + H+ | cytosol | 2.7.1.108 | DOLK | - Closed in the default model.
MAR07264 | dolichyl-phosphate + UDP-N-acetylglucosamine → N-acetyl-D-glucosaminyldiphosphodolichol + UMP | cytosol | 2.7.8.15 | DPAGT1 | -
MAR07265 | N-acetyl-D-glucosaminyldiphosphodolichol + UDP-N-acetylglucosamine → H+ + N,N-chitobiosyldiphosphodolichol + UDP | cytosol | 2.4.1.141 | ALG13 or ALG14 | -
MAR07266 | GDP-mannose + N,N-chitobiosyldiphosphodolichol → beta-D-mannosyldiacetylchitobiosyldiphosphodolichol + GDP + H+ | cytosol | 2.4.1.142 | ALG1 | -
MAR07267 | beta-D-mannosyldiacetylchitobiosyldiphosphodolichol + GDP-mannose → alpha-D-mannosyl-beta-D-mannosyl-diacetylchitobiosyldiphosphodolichol + GDP + H+ | cytosol | 2.4.1.132 | ALG2 | -
MAR07268 | alpha-D-mannosyl-beta-D-mannosyl-diacetylchitobiosyldiphosphodolichol + GDP-mannose → G00005 + GDP + H+ | cytosol | 2.4.1.257 | ALG2 | -
MAR07269 | G00005 + GDP-mannose → G10526 + GDP + H+ | cytosol | 2.4.1.131 | ALG11 | -
MAR07270 | G10526 + GDP-mannose → G00006 + GDP + H+ | cytosol | 2.4.1.131 | ALG11 | -
MAR07271 | dolichyl-phosphate + GDP-mannose → dolichyl-phosphate-D-mannose + GDP | cytosol | 2.4.1.83 | (DPM1 and DPM2 and DPM3) or ALG12 | -
MAR01818: UDPglucose:Dolichyl-Phosphate Beta-D-Glucosyltransferase (Liver) | dolichyl-phosphate + UDP-glucose → UDP + dolichyl-D-glucosyl-phosphate | cytosol | 2.4.1.117 | ALG5 | 8280060
MAR00316: Dolichyl Beta-D-Glucosyl Phosphate Flippase (Liver) | dolichyl-D-glucosyl-phosphate [cytosol] → dolichyl-D-glucosyl-phosphate [endoplasmic reticulum] | several | - | - | 12137737
MAR07279 | dolichyl-D-glucosyl-phosphate + G00007 → dolichyl-phosphate + G10598 + H+ | endoplasmic reticulum | 2.4.1.267 | ALG6 | -
MAR07278 | dolichyl-phosphate + UDP-glucose → dolichyl-D-glucosyl-phosphate + UDP | endoplasmic reticulum | 2.4.1.117 | ALG5 | -
MAR07280 | dolichyl-D-glucosyl-phosphate + G10598 → dolichyl-phosphate + G10599 + H+ | endoplasmic reticulum | 2.4.1.265 | ALG8 | -
MAR07281 | dolichyl-D-glucosyl-phosphate + G10599 → (Glc)3 (GlcNAc)2 (Man)9 (PP-Dol)1 + dolichyl-phosphate + H+ | endoplasmic reticulum | 2.4.1.256 | ALG10 or ALG10B or ALG8 | -
MAR07285 | (Glc)3 (GlcNAc)2 (Man)9 (PP-Dol)1 + [protein]-L-asparagine → (alpha-D-Glucosyl)3-(alpha-D-mannosyl)8-beta-D-mannosyl-diacetylchitobiosyl-L-asparagine (protein) + dolichyl-diphosphate + H+ | endoplasmic reticulum | 2.4.99.18 | (RPN2 and DAD1 and STT3A and RPN1 and DDOST) or (TUSC3 and RPN2 and DAD1 and STT3B and RPN1 and DDOST) | -
MAR07286 | (alpha-D-Glucosyl)3-(alpha-D-mannosyl)8-beta-D-mannosyl-diacetylchitobiosyl-L-asparagine (protein) + H2O → (alpha-D-Glucosyl)2-(alpha-D-mannosyl)8-beta-D-mannosyl-diacetylchitobiosyl-L-asparagine (protein) + glucose | endoplasmic reticulum | 3.2.1.106 | MOGS | -
MAR07287 | (alpha-D-Glucosyl)2-(alpha-D-mannosyl)8-beta-D-mannosyl-diacetylchitobiosyl-L-asparagine (protein) + H2O → (alpha-D-Glucosyl)-(alpha-D-mannosyl)8-beta-D-mannosyl-diacetylchitobiosyl-L-asparagine (protein) + glucose | endoplasmic reticulum | 3.2.1.84 | GANAB | -
MAR07288 | (alpha-D-Glucosyl)-(alpha-D-mannosyl)8-beta-D-mannosyl-diacetylchitobiosyl-L-asparagine (protein) + H2O → glucosyl-(alpha-D-mannosyl)7-beta-D-mannosyl-diacetylchitobiosyl-L-asparagine, isoform C (protein) + mannose | endoplasmic reticulum | - | - | -
MAR07291 | glucosyl-(alpha-D-mannosyl)7-beta-D-mannosyl-diacetylchitobiosyl-L-asparagine, isoform C (protein) + H2O → glucosyl-(alpha-D-mannosyl)6-beta-D-mannosyl-diacetylchitobiosyl-L-asparagine (protein) + mannose | endoplasmic reticulum | 3.2.1.113 | MAN1A1 or MAN1C1 or MAN1B1 or MAN1A2 | -
MAR07289 | (alpha-D-Glucosyl)-(alpha-D-mannosyl)8-beta-D-mannosyl-diacetylchitobiosyl-L-asparagine (protein) + H2O → glucosyl-(alpha-D-mannosyl)7-beta-D-mannosyl-diacetylchitobiosyl-L-asparagine, isoform B (protein) + mannose | endoplasmic reticulum | 3.2.1.113 | MAN1A1 or MAN1C1 or MAN1B1 or MAN1A2 | - Closed in the default model.
MAR07292 | glucosyl-(alpha-D-mannosyl)7-beta-D-mannosyl-diacetylchitobiosyl-L-asparagine, isoform B (protein) + H2O → glucosyl-(alpha-D-mannosyl)6-beta-D-mannosyl-diacetylchitobiosyl-L-asparagine (protein) + mannose | endoplasmic reticulum | - | - | - Closed in the default model.
MAR07290 | (alpha-D-Glucosyl)-(alpha-D-mannosyl)8-beta-D-mannosyl-diacetylchitobiosyl-L-asparagine (protein) + H2O → (alpha-D-mannosyl)8-beta-D-mannosyl-diacetylchitobiosyl-L-asparagine (protein) + glucose | endoplasmic reticulum | - | - | - Closed in the default model.
MAR07293 | (alpha-D-mannosyl)8-beta-D-mannosyl-diacetylchitobiosyl-L-asparagine (protein) + H2O → (alpha-D-mannosyl)7-beta-D-mannosyl-diacetylchitobiosyl-L-asparagine, isoform B (protein) + mannose | endoplasmic reticulum | 3.2.1.113 | MAN1A1 or MAN1C1 or MAN1B1 or MAN1A2 | - Closed in the default model.
MAR08691 | dolichyl-diphosphate + H2O → dolichyl-phosphate + H+ + Pi | endoplasmic reticulum | - | DOLPP1 | -
MAR08692 | dolichyl-D-glucosyl-phosphate + H2O → dolichyl-phosphate + glucose + H+ | endoplasmic reticulum | - | - | - Closed in the default model.
MAR07275 | dolichyl-phosphate-D-mannose + G10595 → dolichyl-phosphate + G10596 + H+ | endoplasmic reticulum | 2.4.1.259 | (DPM1 and DPM2 and DPM3) or ALG9 | -
MAR07276 | dolichyl-phosphate-D-mannose + G10596 → dolichyl-phosphate + G10597 + H+ | endoplasmic reticulum | 2.4.1.260 | ALG12 or ALG3 | -
MAR07277 | dolichyl-phosphate-D-mannose + G10597 → dolichyl-phosphate + G00007 + H+ | endoplasmic reticulum | 2.4.1.261 | ALG9 | -
MAR07301 | (alpha-D-Glucosyl)3-(alpha-D-mannosyl)8-beta-D-mannosyl-diacetylchitobiosyl-L-asparagine (protein) + 4 H2O → (alpha-D-mannosyl)7-beta-D-mannosyl-diacetylchitobiosyl-L-asparagine, isoform A (protein) + 3 glucose + mannose | Golgi apparatus | - | - | - Closed in the default model.
MAR07310 | (alpha-D-mannosyl)7-beta-D-mannosyl-diacetylchitobiosyl-L-asparagine, isoform A (protein) + H2O → (alpha-D-mannosyl)6-beta-D-mannosyl-diacetylchitobiosyl-L-asparagine (protein) (A) + mannose | Golgi apparatus | 3.2.1.113 | MAN1A1 or MAN1C1 or MAN1B1 or MAN1A2 | - Closed in the default model.
MAR07315 | (alpha-D-mannosyl)6-beta-D-mannosyl-diacetylchitobiosyl-L-asparagine (protein) (A) + H2O → (alpha-D-mannosyl)5-beta-D-mannosyl-diacetylchitobiosyl-L-asparagine (protein) (C) + mannose | Golgi apparatus | 3.2.1.113 | MAN1A1 or MAN1C1 or MAN1B1 or MAN1A2 | - Closed in the default model.
MAR07320 | (alpha-D-mannosyl)5-beta-D-mannosyl-diacetylchitobiosyl-L-asparagine (protein) (C) + H2O → (alpha-D-mannosyl)4-beta-D-mannosyl-diacetylchitobiosyl-L-asparagine (protein) + mannose | Golgi apparatus | 3.2.1.113 | MAN1A1 or MAN1C1 or MAN1B1 or MAN1A2 | - Closed in the default model.
MAR07323 | (alpha-D-mannosyl)4-beta-D-mannosyl-diacetylchitobiosyl-L-asparagine (protein) + UDP-N-acetylglucosamine → H+ + nm4masn + UDP | Golgi apparatus | 2.4.1.101 | MGAT1 | -
MAR07324 | 2 H2O + nm4masn → 2 mannose + nm2masn | Golgi apparatus | 3.2.1.114 | MAN2A1 or MAN2A2 | -
MAR07325 | nm2masn + UDP-N-acetylglucosamine → H+ + n2m2masn + UDP | Golgi apparatus | 2.4.1.143 | MGAT2 | -
MAR07326 | n2m2masn + UDP-N-acetylglucosamine → H+ + n2m2nmasn + UDP | Golgi apparatus | 2.4.1.144 | MGAT3 | -
MAR07327 | n2m2masn + UDP-N-acetylglucosamine → G00020 + H+ + UDP | Golgi apparatus | 2.4.1.145 | MGAT4A or MGAT4B or MGAT4C | -
MAR07328 | G00020 + UDP-N-acetylglucosamine → G00021 + H+ + UDP | Golgi apparatus | 2.4.1.155 | MGAT5 | -
MAR07329 | G00021 + UDP-N-acetylglucosamine → G00022 + H+ + UDP | Golgi apparatus | 2.4.1.201 | MGAT4C | 10570912
MAR07332 | GDP-L-fucose + n2m2masn → fn2m2masn + GDP + H+ | Golgi apparatus | 2.4.1.68 | FUT8 | - Closed in the default model.
MAR07333 | fn2m2masn + 2 UDP-galactose → 2 H+ + l2fn2m2masn + 2 UDP | Golgi apparatus | 2.4.1.38 | B4GALT1 or B4GALT2 or B4GALT5 or B4GALT3 | - Closed in the default model.
MAR07334 | 2 CMP-N-acetylneuraminate + l2fn2m2masn → 2 CMP + 2 H+ + PA6 | Golgi apparatus | 2.4.99.1 | ST6GAL1 or ST6GAL2 | - Closed in the default model.
MAR08693 | n2m2masn + UDP-N-acetylglucosamine → H+ + n3m2masn + UDP | Golgi apparatus | 2.4.1.145 | MGAT4A or MGAT4B or MGAT4C | -
MAR08694 | n3m2masn + UDP-N-acetylglucosamine → H+ + n4m2masn + UDP | Golgi apparatus | 2.4.1.155 | MGAT5 | -
MAR08695 | n4m2masn + UDP-N-acetylglucosamine → H+ + n5m2masn + UDP | Golgi apparatus | - | - | -
MAR07313 | (alpha-D-mannosyl)7-beta-D-mannosyl-diacetylchitobiosyl-L-asparagine, isoform A (protein) + H2O → (alpha-D-mannosyl)6-beta-D-mannosyl-diacetylchitobiosyl-L-asparagine (protein) (C) + mannose | Golgi apparatus | 3.2.1.113 | MAN1A1 or MAN1C1 or MAN1B1 or MAN1A2 | - Closed in the default model.
MAR07319 | (alpha-D-mannosyl)6-beta-D-mannosyl-diacetylchitobiosyl-L-asparagine (protein) (C) + H2O → (alpha-D-mannosyl)5-beta-D-mannosyl-diacetylchitobiosyl-L-asparagine (protein) (C) + mannose | Golgi apparatus | 3.2.1.113 | MAN1A1 or MAN1C1 or MAN1B1 or MAN1A2 | - Closed in the default model.
MAR07302 | (alpha-D-Glucosyl)2-(alpha-D-mannosyl)8-beta-D-mannosyl-diacetylchitobiosyl-L-asparagine (protein) + 3 H2O → (alpha-D-mannosyl)7-beta-D-mannosyl-diacetylchitobiosyl-L-asparagine, isoform A (protein) + 2 glucose + mannose | Golgi apparatus | - | - | - Closed in the default model.
MAR07303 | (alpha-D-Glucosyl)-(alpha-D-mannosyl)8-beta-D-mannosyl-diacetylchitobiosyl-L-asparagine (protein) + 2 H2O → (alpha-D-mannosyl)7-beta-D-mannosyl-diacetylchitobiosyl-L-asparagine, isoform A (protein) + glucose + mannose | Golgi apparatus | - | - | - Closed in the default model.
MAR07304 | glucosyl-(alpha-D-mannosyl)7-beta-D-mannosyl-diacetylchitobiosyl-L-asparagine, isoform C (protein) + 2 H2O → (alpha-D-mannosyl)6-beta-D-mannosyl-diacetylchitobiosyl-L-asparagine (protein) (C) + glucose + mannose | Golgi apparatus | - | - | - Closed in the default model.
MAR07305 | glucosyl-(alpha-D-mannosyl)7-beta-D-mannosyl-diacetylchitobiosyl-L-asparagine, isoform B (protein) + 2 H2O → (alpha-D-mannosyl)6-beta-D-mannosyl-diacetylchitobiosyl-L-asparagine (protein) (B2) + glucose + mannose | Golgi apparatus | - | - | - Closed in the default model.
MAR07317 | (alpha-D-mannosyl)6-beta-D-mannosyl-diacetylchitobiosyl-L-asparagine (protein) (B2) + H2O → (alpha-D-mannosyl)5-beta-D-mannosyl-diacetylchitobiosyl-L-asparagine (protein) (B1) + mannose | Golgi apparatus | 3.2.1.113 | MAN1A1 or MAN1C1 or MAN1B1 or MAN1A2 | - Closed in the default model.
MAR07321 | (alpha-D-mannosyl)5-beta-D-mannosyl-diacetylchitobiosyl-L-asparagine (protein) (B1) + H2O → (alpha-D-mannosyl)4-beta-D-mannosyl-diacetylchitobiosyl-L-asparagine (protein) + mannose | Golgi apparatus | 3.2.1.113 | MAN1A1 or MAN1C1 or MAN1B1 or MAN1A2 | -
MAR07318 | (alpha-D-mannosyl)6-beta-D-mannosyl-diacetylchitobiosyl-L-asparagine (protein) (B2) + H2O → (alpha-D-mannosyl)5-beta-D-mannosyl-diacetylchitobiosyl-L-asparagine (protein) (B2) + mannose | Golgi apparatus | 3.2.1.113 | MAN1A1 or MAN1C1 or MAN1B1 or MAN1A2 | - Closed in the default model.
MAR07322 | (alpha-D-mannosyl)5-beta-D-mannosyl-diacetylchitobiosyl-L-asparagine (protein) (B2) + H2O → (alpha-D-mannosyl)4-beta-D-mannosyl-diacetylchitobiosyl-L-asparagine (protein) + mannose | Golgi apparatus | 3.2.1.113 | MAN1A1 or MAN1C1 or MAN1B1 or MAN1A2 | - Closed in the default model.
MAR07306 | glucosyl-(alpha-D-mannosyl)6-beta-D-mannosyl-diacetylchitobiosyl-L-asparagine (protein) + 2 H2O → (alpha-D-mannosyl)5-beta-D-mannosyl-diacetylchitobiosyl-L-asparagine (protein) (B1) + glucose + mannose | Golgi apparatus | - | - | -
MAR07308 | (alpha-D-mannosyl)8-beta-D-mannosyl-diacetylchitobiosyl-L-asparagine (protein) + H2O → (alpha-D-mannosyl)7-beta-D-mannosyl-diacetylchitobiosyl-L-asparagine, isoform A (protein) + mannose | Golgi apparatus | 3.2.1.113 | MAN1A1 or MAN1C1 or MAN1B1 or MAN1A2 | - Closed in the default model.
MAR07309 | (alpha-D-mannosyl)8-beta-D-mannosyl-diacetylchitobiosyl-L-asparagine (protein) + H2O → (alpha-D-mannosyl)7-beta-D-mannosyl-diacetylchitobiosyl-L-asparagine, isoform C (protein) + mannose | Golgi apparatus | 3.2.1.113 | MAN1A1 or MAN1C1 or MAN1B1 or MAN1A2 | - Closed in the default model.
MAR07314 | (alpha-D-mannosyl)7-beta-D-mannosyl-diacetylchitobiosyl-L-asparagine, isoform C (protein) + H2O → (alpha-D-mannosyl)6-beta-D-mannosyl-diacetylchitobiosyl-L-asparagine (protein) (C) + mannose | Golgi apparatus | 3.2.1.113 | MAN1A1 or MAN1C1 or MAN1B1 or MAN1A2 | - Closed in the default model.
MAR07311 | (alpha-D-mannosyl)7-beta-D-mannosyl-diacetylchitobiosyl-L-asparagine, isoform B (protein) + H2O → (alpha-D-mannosyl)6-beta-D-mannosyl-diacetylchitobiosyl-L-asparagine (protein) (B1) + mannose | Golgi apparatus | 3.2.1.113 | MAN1A1 or MAN1C1 or MAN1B1 or MAN1A2 | - Closed in the default model.
MAR07316 | (alpha-D-mannosyl)6-beta-D-mannosyl-diacetylchitobiosyl-L-asparagine (protein) (B1) + H2O → (alpha-D-mannosyl)5-beta-D-mannosyl-diacetylchitobiosyl-L-asparagine (protein) (B1) + mannose | Golgi apparatus | 3.2.1.113 | MAN1A1 or MAN1C1 or MAN1B1 or MAN1A2 | - Closed in the default model.
MAR07312 | (alpha-D-mannosyl)7-beta-D-mannosyl-diacetylchitobiosyl-L-asparagine, isoform B (protein) + H2O → (alpha-D-mannosyl)6-beta-D-mannosyl-diacetylchitobiosyl-L-asparagine (protein) (B2) + mannose | Golgi apparatus | 3.2.1.113 | MAN1A1 or MAN1C1 or MAN1B1 or MAN1A2 | - Closed in the default model.
MAR07580 | H2O + PA6 → 6-deoxy-L-galactose + de-Fuc form of PA6 | extracellular | 3.2.1.51 | FUCA2 or FUCA1 | - Closed in the default model.
MAR07582 | H2O + PA6 → 6-deoxy-L-galactose + de-Fuc form of PA6 | lysosome | 3.2.1.51 | FUCA2 or FUCA1 | - Closed in the default model.
MAR07574 | de-Fuc form of PA6 + H2O → [protein]-L-asparagine + de-Fuc form of PA6 (wo peptide linkage) | lysosome | 3.5.1.26 | AGA | -
MAR07575 | de-Fuc form of PA6 (wo peptide linkage) + H2O → de-Fuc, GlcNAc removed PA6 (wo peptide linkage) + N-acetylglucosamine | lysosome | 3.2.1.96 | ENGASE | -
MAR07576 | de-Fuc, GlcNAc removed PA6 (wo peptide linkage) + 2 H2O → l2n2m2mn + 2 N-acetylneuraminate | lysosome | 3.4.16.5, 3.2.1.18, 3.2.1.23 | CTSA or NEU2 or NEU3 or GLB1 or NEU4 or NEU1 | -
MAR07577 | 2 H2O + l2n2m2mn → 2 galactose + n2m2mn | lysosome | 3.1.6.4, 3.2.1.18, 3.2.1.23, 3.4.16.5 | CTSA and GALNS and GLB1 and NEU1 | -
MAR07578 | 2 H2O + n2m2mn → (alpha-D-mannosyl)2-beta-D-mannosyl-N-acetylglucosamine + 2 N-acetylglucosamine | lysosome | 3.2.1.52 | HEXB or HEXD or HEXA | -
MAR07428 | (alpha-D-mannosyl)2-beta-D-mannosyl-N-acetylglucosamine + 2 H2O → beta-1,4-mannose-N-acetylglucosamine + 2 mannose | lysosome | 3.2.1.24 | MAN2B2 or MAN2B1 or MAN2C1 | -
MAR07429 | beta-1,4-mannose-N-acetylglucosamine + H2O → mannose + N-acetylglucosamine | lysosome | 3.2.1.25 | MANBA | -
MAR07585 | H2O + n2m2nmasn → [protein]-L-asparagine + n2m2nm | lysosome | 3.5.1.26 | AGA | -
MAR07586 | H2O + n2m2nm → n2m2nmn + N-acetylglucosamine | lysosome | - | ENGASE | -
MAR07587 | 3 H2O + n2m2nmn → (alpha-D-mannosyl)2-beta-D-mannosyl-N-acetylglucosamine + 3 N-acetylglucosamine | lysosome | 3.2.1.52 | HEXB or HEXD or HEXA | -
MAR01532 | PPi + trans,trans,cis-geranyl-geranyl-pp ⇌ dimethylallyl-PP + farnesyl-PP | cytosol | 2.5.1.10 | GGPS1 or FDPS | 9741684, 9054372
MAR11409: Farnesyltranstransferase (Trans, Trans, Cis-Geranylgeranyl Diphosphate-Generating) | farnesyl-PP + isopentenyl-pPP → PPi + trans,trans,cis-geranyl-geranyl-pp | cytosol | 6.3.2.17 | - | -
MAR07254 | 16 isopentenyl-pPP + trans,trans,cis-geranyl-geranyl-pp → dehydrodolichol-diphosphate + 16 PPi | cytosol | 2.5.1.87 | DHDDS | - Closed in the default model.
MAR07258 | dehydrodolichol-diphosphate + H2O → dehydrodolichol-phosphate + H+ + Pi | cytosol | - | - | - Closed in the default model.
MAR07259 | dehydrodolichol-phosphate + H2O → dehydrodolichol + Pi | cytosol | - | - | - Closed in the default model.
MAR07260 | dehydrodolichol + H+ + NADPH → dolichol + NADP+ | cytosol | - | - | - Closed in the default model.